One subsystem of AGORA2 Staphylococcus pseudintermedius HKU10 03, a genome-scale metabolic model of Staphylococcus pseudintermedius HKU10 03, version 2.01: 12 reactions and 17 genes.

- 1-Pyrroline-5-carboxylate + 2 H2O + NAD+ → L-glutamate + H+ + NADH in the cytosol. 1-pyrroline-5-carboxylate dehydrogenase (EC 1.5.1.12), encoded by SPSINT_RS03320. MetaNetX MNXR69619.
- ATP + L-glutamate + H+ ⇌ ADP + L-Glutamyl 1-phosphate in the cytosol. ATP:L-glutamate 1-phosphotransferase, encoded by SPSINT_RS02540 or WP_014613569.1 or P3U61_RS09450.
- ATP + L-glutamate + Ammonium → ADP + L-glutamine + H+ + phosphate in the cytosol. Glutamine Synthetase (EC 6.3.1.2), encoded by 937773.3.1042_18.peg. Rhea 16172; KEGG R00253; MetaNetX MNXR100024.
- 2 L-glutamate + NADP+ ⇌ 2-Oxoglutarate + L-glutamine + H+ + NADPH in the cytosol. L-Glutamate:NADP+ oxidoreductase (transaminating) (EC 1.4.1.13), encoded by SPSINT_RS00660 and SPSINT_RS00655. MetaNetX MNXR31609.
- 2-Oxoglutarate + D-alanine ⇌ D-Glutamate + Pyruvate in the cytosol. D-alanine transaminase (EC 2.6.1.21), encoded by SPSINT_RS07625 or dat. MetaNetX MNXR629.
- D-Glutamate ⇌ 5-Oxo-D-proline + H2O in the cytosol. D-Glutamate hydro-lyase (cyclizing), encoded by SPSINT_RS08540 or P3U61_RS04065.
- D-Glutamate ⇌ L-glutamate in the cytosol. glutamate racemase (EC 5.1.1.3), encoded by 937773.3.849.peg. MetaNetX MNXR31606.
- L-glutamate + H+ → 4-Aminobutanoate + CO2 in the cytosol. Glutamate Decarboxylase (EC 4.1.1.15), encoded by SPSINT_RS00725. Rhea 17788; KEGG R00261; MetaNetX MNXR95942.
- L-glutamate + H2O + NAD+ → 2-Oxoglutarate + H+ + NADH + Ammonium in the cytosol. glutamate dehydrogenase (NAD) (EC 1.4.1.4), encoded by 937773.3.643_6.peg. MetaNetX MNXR82979.
- L-glutamate + H2O + NADP+ ⇌ 2-Oxoglutarate + H+ + NADPH + Ammonium in the cytosol. glutamate dehydrogenase (NADP) (EC 1.4.1.4), encoded by 937773.3.643_2.peg. MetaNetX MNXR82980.
- 2-Oxoglutarate + L-glutamine + H+ + NADH → 2 L-glutamate + NAD+ in the cytosol. glutamate synthase (NADH2) (EC 1.4.1.13), encoded by 937773.3.133_1.peg or 937773.3.134_2.peg. MetaNetX MNXR31608.
- L-Glutamate 5-semialdehyde + H2O + NAD+ → L-glutamate + 2 H+ + NADH in the cytosol. 1-pyrroline-5-carboxylate dehydrogenase (EC 1.5.1.12), encoded by SPSINT_RS03320. MetaNetX MNXR32297.

Subsystem: Glutamate metabolism